671223.3 (emmamglass/ProbioticsAndWomensHealth): Glucosinolate biosynthesis
Organism: Cutibacterium modestum
6 reactions and 2 genes.
The model file names no subsystems; reactions are grouped by the subsystem or pathway that their identifiers have in BiGG, VMH, KEGG or MetaCyc, so a group may be only a fragment of its pathway.
Gene identifiers with a prefix, such as prl:BCB70_03430, appear to be sequence matches in KEGG and can belong to other species.

- 2-(2'-Methylthio)ethylmalate <=> 3-(2'-Methylthio)ethylmalate in the cytosol. 2-(2'-methylthio)ethylmalate hydroxymutase (EC 5.4.4.-), encoded by prl:BCB70_03430 or dds:Ddes_0506.
- 2-(7'-Methylthio)heptylmalate <=> 3-(7'-Methylthio)heptylmalate in the cytosol. 2-(3'-methylthio)heptylmalate hydroxymutase (EC 5.4.4.-), encoded by prl:BCB70_03430 or dds:Ddes_0506.
- 2-(4'-Methylthio)butylmalate <=> 3-(4'-Methylthio)butylmalate in the cytosol. 2-(3'-methylthio)butylmalate hydroxymutase (EC 5.4.4.-), encoded by prl:BCB70_03430 or dds:Ddes_0506.
- 2-(5'-Methylthio)pentylmalate <=> 3-(5'-Methylthio)pentylmalate in the cytosol. 2-(3'-methylthio)pentylmalate hydroxymutase (EC 5.4.4.-), encoded by prl:BCB70_03430 or dds:Ddes_0506.
- 2-(6'-Methylthio)hexylmalate <=> 3-(6'-Methylthio)hexylmalate in the cytosol. 2-(3'-methylthio)hexylmalate hydroxymutase (EC 5.4.4.-), encoded by prl:BCB70_03430 or dds:Ddes_0506.
- 2-(3'-Methylthio)propylmalate <=> 3-(3'-Methylthio)propylmalate in the cytosol. 2-(3'-methylthio)propylmalate hydroxymutase (EC 5.4.4.-), encoded by prl:BCB70_03430 or dds:Ddes_0506.